Tyrosine metabolism in Arabidopsis thaliana
Subsystem of Arabidopsis (sysbiolux/ISB705MetabolicNetworkModeling), a genome-scale metabolic model of Arabidopsis thaliana. It holds 15 reactions and 21 genes.
The model file names no subsystems; reactions are grouped by the subsystem or pathway that their identifiers have in BiGG, VMH, KEGG or MetaCyc, so a group may be only a fragment of its pathway.

1. L-tyrosine carboxy-lyase (tyramine-forming)
   L-Tyrosine -> CO2 + Tyramine  (cytoplasm)

2. L-tyrosine ammonia-lyase (trans-p-hydroxycinnamate-forming)
   L-Tyrosine -> NH3 + 4-Coumarate  (cytoplasm)

3. 4-fumarylacetoacetate fumarylhydrolase
   H2O + 4-Fumarylacetoacetate <-> H+ + Fumarate + Acetoacetate  (cytoplasm)
   Genes: AT1G12050

4. 3,4-Dihydroxy-L-phenylalanine carboxy-lyase
   3,4-Dihydroxy-L-phenylalanine -> CO2 + Dopamine  (cytoplasm)
   Genes: AAS [AT2G20340]

5. Tyramine:oxygen oxidoreductase(deaminating)(flavin-containing)
   H2O2 + NH3 + 4-Hydroxyphenylacetaldehyde -> H2O + Oxygen + Tyramine  (cytoplasm)
   Genes: (AT2G42490 and AT3G43670) or AO1 [AT4G14940]

6. Homogentisate:oxygen 1,2-oxidoreductase (decyclizing)
   H+ + 4-Maleylacetoacetate -> Oxygen + Homogentisate  (cytoplasm)

7. Glutaryl-CoA:(acceptor) 2,3-oxidoreductase (decarboxylating)
   Oxygen + NADPH + Homogentisate -> H2O + H+ + CO2 + NADP+ + Gentisate aldehyde  (cytoplasm)
   Genes: AT4G09520

8. 4-Hydroxyphenylacetate:CoA ligase (AMP-forming)
   ATP + CoA + 4-Hydroxyphenylacetate <-> H+ + AMP + Diphosphate + 4-Hydroxyphenylacetyl-CoA  (cytoplasm)
   Genes: OPCL1 [AT1G20510]

9. Selenomethionine:tRNAMet ligase (AMP-forming)
   Glycine + 4-Hydroxyphenylacetyl-CoA -> H+ + CoA + p-Hydroxyphenylacetylglycine  (cytoplasm)
   Genes: CTF7 [AT4G31400]

10. 4-hydroxyphenylpyruvate carboxy-lyase
   CO2 + 4-Hydroxyphenylacetaldehyde -> H+ + 3-(4-Hydroxyphenyl)pyruvate  (cytoplasm)

11. L-dopachrome:oxygen oxidoreductase
   H+ + L-Dopachrome -> CO2 + 5,6-Dihydroxyindole  (cytoplasm)

12. 10-Formyltetrahydrofolate:L-methionyl-tRNA N-formyltransferase
   S-Adenosyl-L-methionine + N-Methyltyramine -> S-Adenosyl-L-homocysteine + Hordenine  (cytoplasm)
   Genes: AT1G50000 or PRMT1A [AT2G19670] or DIM1A [AT2G47420] or AT3G13180 or PRMT6 [AT3G20020] or AT3G27180 or PRMT7 [AT4G16570] or PRMT11 [AT4G29510]

13. S-aminomethyldihydrolipoylprotein:(6S)-tetrahydrofolate
   2-Hydroxyhepta-2,4-dienedioate -> 2-Oxohept-3-enedioate  (cytoplasm)
   Genes: DCI1 [AT5G43280]

14. 4-(2-Aminoethyl)-1,2-benzenediol:oxygen
   H2O2 + NH3 + 3,4-Dihydroxyphenylacetaldehyde -> H2O + Oxygen + Dopamine  (cytoplasm)
   Genes: (AT2G42490 and AT3G43670) or AO1 [AT4G14940]

15. 3,4-Dihydroxyphenylethyleneglycol:NAD+ oxidoreductase
   H+ + NADH + 3,4-Dihydroxymandelaldehyde <-> NAD+ + 3,4-Dihydroxyphenylethyleneglycol  (cytoplasm)
   Genes: AT1G22430 or AT1G22440 or AT5G42250 or HOT5 [AT5G43940]

Genes: AT1G12050, AAS, AT2G42490, AT3G43670, AO1, OPCL1, AT1G50000, PRMT1A, DIM1A, AT3G13180, PRMT6, AT3G27180, PRMT7, PRMT11, DCI1, CTF7, AT1G22430, AT1G22440, AT5G42250, HOT5, AT4G09520